Fatty Acid Degradation in Acidothermus cellulolyticus 11B
Subsystem of KBase model GCF_000015025.1, a genome-scale metabolic model of Acidothermus cellulolyticus 11B. It holds 6 reactions and 9 genes.
The model file names no subsystems; reactions are grouped by the subsystem or pathway that their identifiers have in BiGG, VMH, KEGG or MetaCyc, so a group may be only a fragment of its pathway.

1. (S)-3-Hydroxybutanoyl-CoA:NAD+ oxidoreductase (rxn01451_c0), EC 1.1.1.211, 1.1.1.35
   NAD + (S)-3-Hydroxybutyryl-CoA ⇌ NADH + H+ + Acetoacetyl-CoA  (cytosol)
   Genes: ACEL_RS03390 and ACEL_RS00770

2. Acetyl-CoA:acetyl-CoA C-acetyltransferase (rxn00178_c0), EC 2.3.1.9
   2 Acetyl-CoA ⇌ CoA + Acetoacetyl-CoA  (cytosol)
   Genes: (ACEL_RS03455 and ACEL_RS03225) or (ACEL_RS03455 and ACEL_RS03225)

3. acyl-CoA dehydrogenase (octanoyl-CoA) (rxn10011_c0)
   NADH + H+ + (2E)-Octenoyl-CoA → NAD + Octanoyl-CoA  (cytosol)
   Genes: ACEL_RS02115 and ACEL_RS06205

4. acyl-CoA dehydrogenase (tetradecanoyl-CoA) (rxn10014_c0)
   NADH + H+ + (2E)-Tetradecenoyl-CoA → NAD + Myristoyl-CoA  (cytosol)
   Genes: ACEL_RS02115 and ACEL_RS06205

5. (S)-3-Hydroxybutanoyl-CoA hydro-lyase (rxn02167_c0), EC 4.2.1.-, 4.2.1.17, 4.2.1.55
   (S)-3-Hydroxybutyryl-CoA ⇌ H2O + Crotonyl-CoA  (cytosol)
   Genes: ACEL_RS03510 and ACEL_RS09485

6. Butanoyl-CoA:oxygen 2-oxidoreductase (rxn00872_c0), EC 1.3.3.6, 1.3.8.1, 1.3.99.-
   Crotonyl-CoA + FADH2 → FAD + H+ + Butyryl-CoA  (cytosol)
   Genes: ACEL_RS02095

Genes: ACEL_RS03390, ACEL_RS00770, ACEL_RS03455, ACEL_RS03225, ACEL_RS02115, ACEL_RS06205, ACEL_RS02095, ACEL_RS03510, ACEL_RS09485